One subsystem of iEcE24377_1341 (pascalaldo/bigg_models_data), a genome-scale metabolic model of an organism or community that the file does not name: 14 reactions and 21 genes.

1. fumarate reductase, EC 1.3.99.1
   2-Demethylmenaquinol 8 + Fumarate → 2-Demethylmenaquinone 8 + Succinate  (cytosol)
   Genes: EcE24377A_4710 and EcE24377A_4711 and EcE24377A_4712 and EcE24377A_4713

2. succinyl-CoA synthetase (ADP-forming), EC 6.2.1.5
   CoA + ATP + Succinate ⇌ ADP + Phosphate + Succinyl-CoA  (cytosol)
   Genes: EcE24377A_0754 and EcE24377A_0755

3. fumarase, EC 4.2.1.2
   Fumarate + H2O ⇌ L-Malate  (cytosol)
   Genes: EcE24377A_1820 or EcE24377A_1818

4. malate dehydrogenase, EC 1.1.1.299, 1.1.1.37
   NAD+ + L-Malate ⇌ H+ + Oxaloacetate + NADH  (cytosol)
   Genes: EcE24377A_3719

5. citrate synthase, EC 2.3.3.1, 2.3.3.16, 2.3.3.3
   H2O + Acetyl-CoA + Oxaloacetate → CoA + Citrate + H+  (cytosol)
   Genes: EcE24377A_0747

6. aconitase (half-reaction A, Citrate hydro-lyase), EC 4.2.1.3
   Citrate ⇌ H2O + cis-Aconitate  (cytosol)
   Genes: EcE24377A_0120 or EcE24377A_1478

7. aconitase (half-reaction B, Isocitrate hydro-lyase), EC 4.2.1.3
   cis-Aconitate + H2O ⇌ Isocitrate  (cytosol)
   Genes: EcE24377A_0120 or EcE24377A_1478

8. isocitrate dehydrogenase (NADP), EC 1.1.1.42
   Isocitrate + NADP+ ⇌ NADPH + 2-Oxoglutarate + CO2  (cytosol)
   Genes: EcE24377A_1299

9. 2-Oxogluterate dehydrogenase, EC 1.2.1.52, 1.2.4.2, 1.8.1.4
   CoA + 2-Oxoglutarate + NAD+ → Succinyl-CoA + NADH + CO2  (cytosol)
   Genes: EcE24377A_0118 and EcE24377A_0752 and EcE24377A_0753

10. Citrate lyase, EC 4.1.3.6
   Citrate → Oxaloacetate + Acetate  (cytosol)
   Genes: (EcE24377A_0637 and EcE24377A_0638 and EcE24377A_0639) and EcE24377A_0636

11. malate oxidase, EC 1.1.5.4
   L-Malate + O2 ⇌ Hydrogen peroxide + Oxaloacetate  (cytosol)

12. Malate dehydrogenase (ubiquinone 8 as acceptor)
   Ubiquinone-8 + L-Malate → Ubiquinol-8 + Oxaloacetate  (cytosol)
   Genes: EcE24377A_2509

13. Malate dehydrogenase (menaquinone 8 as acceptor)
   Menaquinone 8 + L-Malate → Menaquinol 8 + Oxaloacetate  (cytosol)
   Genes: EcE24377A_2509

14. fumarate reductase
   Menaquinol 8 + Fumarate → Menaquinone 8 + Succinate  (cytosol)
   Genes: EcE24377A_4710 and EcE24377A_4711 and EcE24377A_4712 and EcE24377A_4713

Genes: EcE24377A_0120, EcE24377A_1478, EcE24377A_0118, EcE24377A_0752, EcE24377A_0753, EcE24377A_0637, EcE24377A_0638, EcE24377A_0639, EcE24377A_0636, EcE24377A_0747, EcE24377A_4710, EcE24377A_4711, EcE24377A_4712, EcE24377A_4713, EcE24377A_1820, EcE24377A_1818, EcE24377A_1299, EcE24377A_3719, EcE24377A_2509, EcE24377A_0754, EcE24377A_0755

Subsystem: Citric Acid Cycle